KBase model GCF_002215215.1: Pentose and glucuronate interconversions
Organism: Granulosicoccus antarcticus IMCC3135
10 reactions and 12 genes.
The model file names no subsystems; reactions are grouped by the subsystem or pathway that their identifiers have in BiGG, VMH, KEGG or MetaCyc, so a group may be only a fragment of its pathway.

1. D-xylose aldose-ketose-isomerase, EC 5.3.1.5
   Xylose <-> D-Lyxulose  (cytosol)
   Genes: IMCC3135_RS19200 and IMCC3135_RS30930
   KEGG R01432

2. ATP:D-xylulose 5-phosphotransferase, EC 2.7.1.17
   ATP + D-Lyxulose <-> ADP + H+ + D-Xylulose5-phosphate  (cytosol)
   Genes: IMCC3135_RS21290
   KEGG R01639

3. UTP:alpha-D-glucose-1-phosphate uridylyltransferase, EC 2.7.7.9
   UTP + Glucose-1-phosphate <-> PPi + UDP-glucose  (cytosol)
   Genes: IMCC3135_RS24700
   KEGG R00289

4. D-Galacturonate aldose-ketose-isomerase, EC 5.3.1.12
   D-Galacturonate <-> D-Tagaturonate  (cytosol)
   Genes: IMCC3135_RS19180 and IMCC3135_RS01570
   KEGG R01983

5. D-Altronate:NAD+ 3-oxidoreductase, EC 1.1.1.58
   NAD + D-Altronate <-> NADH + H+ + D-Tagaturonate  (cytosol)
   Genes: IMCC3135_RS09350
   KEGG R02555

6. 2,5-dioxopentanoate:NADP+ 5-oxidoreductase, EC 1.2.1.26, 1.2.1.3
   H2O + NADP + 2,5-Dioxopentanoate -> NADPH + 2-Oxoglutarate + 2 H+  (cytosol)
   Genes: IMCC3135_RS18865 and IMCC3135_RS03840
   KEGG R00264

7. D-Mannonate:NAD+ 5-oxidoreductase, EC 1.1.1.57
   NAD + D-Mannonate <-> NADH + H+ + D-Fructuronate  (cytosol)
   Genes: IMCC3135_RS08705
   KEGG R02454

8. D-glucuronate aldose-ketose-isomerase, EC 5.3.1.12
   Glucuronate <-> D-Fructuronate  (cytosol)
   Genes: IMCC3135_RS19180 and IMCC3135_RS01570
   KEGG R01482

9. D-mannonate hydro-lyase, EC 4.2.1.8
   D-Mannonate -> H2O + 2-keto-3-deoxygluconate  (cytosol)
   Genes: IMCC3135_RS26390
   KEGG R05606

10. Ribitol:NAD+ 2-oxidoreductase, EC 1.1.1.56
   NAD + Ribitol <-> NADH + H+ + D-Ribulose  (cytosol)
   Genes: IMCC3135_RS30470
   KEGG R01895

Genes: IMCC3135_RS21290, IMCC3135_RS19200, IMCC3135_RS30930, IMCC3135_RS24700, IMCC3135_RS19180, IMCC3135_RS01570, IMCC3135_RS09350, IMCC3135_RS18865, IMCC3135_RS03840, IMCC3135_RS08705, IMCC3135_RS26390, IMCC3135_RS30470